One subsystem of Shewanella_sp__A9_bc55__testmultiplegenomes_RAST_fbamodel_SEED_model (TheMEMOLab/SalmonMicrobialGenomeAtlas_SMGA), a genome-scale metabolic model of Shewanella sp.: 14 reactions and 22 genes.
The model file names no subsystems; reactions are grouped by the subsystem or pathway that their identifiers have in BiGG, VMH, KEGG or MetaCyc, so a group may be only a fragment of its pathway.

1. 5 6 7 8 tetrahydrobiopterin NAD plus oxidoreductase, EC 1.5.1.34, 1.6.99.7
   NADH + H+ + Dihydrobiopterin <-> NAD + Tetrahydrobiopterin  (cytosol_0)
   Genes: Shewanella_sp._A9_bc55__testmultiplegenomes.RAST.CDS.1763

2. 5 6 7 8 tetrahydrobiopterin NADP plus oxidoreductase, EC 1.5.1.34
   NADPH + H+ + Dihydrobiopterin <-> NADP + Tetrahydrobiopterin  (cytosol_0)
   Genes: Shewanella_sp._A9_bc55__testmultiplegenomes.RAST.CDS.1763

3. chorismate:L-glutamine aminotransferase, EC 2.6.1.85
   L-Glutamine + Chorismate <-> L-Glutamate + ADC  (cytosol_0)
   Genes: Shewanella_sp._A9_bc55__testmultiplegenomes.RAST.CDS.2005 or Shewanella_sp._A9_bc55__testmultiplegenomes.RAST.CDS.637

4. 7,8-dihydropteroate:L-glutamate ligase (ADP-forming), EC 6.3.2.12, 6.3.2.17
   ATP + L-Glutamate + Dihydropteroate -> ADP + Phosphate + H+ + Dihydrofolate  (cytosol_0)
   Genes: (Shewanella_sp._A9_bc55__testmultiplegenomes.RAST.CDS.1084 or Shewanella_sp._A9_bc55__testmultiplegenomes.RAST.CDS.1085) and (Shewanella_sp._A9_bc55__testmultiplegenomes.RAST.CDS.1084 or Shewanella_sp._A9_bc55__testmultiplegenomes.RAST.CDS.1085)

5. 4-amino-4-deoxychorismate pyruvate-lyase, EC 4.1.3.38
   ADC -> Pyruvate + H+ + ABEE  (cytosol_0)
   Genes: Shewanella_sp._A9_bc55__testmultiplegenomes.RAST.CDS.401

6. 2 amino 4 hydroxy 6 hydroxymethyl 7 8 dihydropteridine diphosphate 4 aminobenzoate 2 amino 4 hydroxydihydropteridine 6 methenyltransferase, EC 2.5.1.15
   ABEE + 2-Amino-4-hydroxy-6-hydroxymethyl-7-8-dihydropteridinediphosphate -> PPi + H+ + Dihydropteroate  (cytosol_0)
   Genes: Shewanella_sp._A9_bc55__testmultiplegenomes.RAST.CDS.1678 or (Shewanella_sp._A9_bc55__testmultiplegenomes.RAST.CDS.4047 or Shewanella_sp._A9_bc55__testmultiplegenomes.RAST.CDS.3671)

7. 2 amino 4 hydroxy 6 hydroxymethyl 7 8 dihydropteridine 4 aminobenzoate 2 amino 4 hydroxydihydropteridine 6 methenyltransferase, EC 2.5.1.15
   ABEE + 6-hydroxymethyl dihydropterin <-> H2O + Dihydropteroate  (cytosol_0)
   Genes: Shewanella_sp._A9_bc55__testmultiplegenomes.RAST.CDS.1678 or (Shewanella_sp._A9_bc55__testmultiplegenomes.RAST.CDS.3671 or Shewanella_sp._A9_bc55__testmultiplegenomes.RAST.CDS.4047)

8. GTP 8 9 hydrolase, EC 3.5.4.16
   H2O + GTP -> Formamidopyrimidine nucleoside triphosphate  (cytosol_0)
   Genes: Shewanella_sp._A9_bc55__testmultiplegenomes.RAST.CDS.2692 or Shewanella_sp._A9_bc55__testmultiplegenomes.RAST.CDS.2915 or Shewanella_sp._A9_bc55__testmultiplegenomes.RAST.CDS.2914

9. formamidopyrimidine nucleoside triphosphate amidohydrolase, EC 3.5.4.16
   H2O + Formamidopyrimidine nucleoside triphosphate <-> Formate + H+ + 2,5-Diaminopyrimidine nucleoside triphosphate  (cytosol_0)
   Genes: Shewanella_sp._A9_bc55__testmultiplegenomes.RAST.CDS.2914 or Shewanella_sp._A9_bc55__testmultiplegenomes.RAST.CDS.2915 or Shewanella_sp._A9_bc55__testmultiplegenomes.RAST.CDS.2692

10. 2 5 Diaminopyrimidine nucleoside triphosphate mutase, EC 3.5.4.16
   2,5-Diaminopyrimidine nucleoside triphosphate <-> 2,5-Diamino-6-(5'-triphosphoryl-3',4'-trihydroxy-2'-oxopentyl)- amino-4-oxopyrimidine  (cytosol_0)
   Genes: Shewanella_sp._A9_bc55__testmultiplegenomes.RAST.CDS.2692 or Shewanella_sp._A9_bc55__testmultiplegenomes.RAST.CDS.2914 or Shewanella_sp._A9_bc55__testmultiplegenomes.RAST.CDS.2915

11. 2 Amino 4 hydroxy 6 erythro 1 2 3 trihydroxypropyl dihydropteridine triphosphate hydrolase, EC 3.5.4.16
   2,5-Diamino-6-(5'-triphosphoryl-3',4'-trihydroxy-2'-oxopentyl)- amino-4-oxopyrimidine -> H2O + 7,8-Dihydroneopterin 3'-triphosphate  (cytosol_0)
   Genes: Shewanella_sp._A9_bc55__testmultiplegenomes.RAST.CDS.396 or (Shewanella_sp._A9_bc55__testmultiplegenomes.RAST.CDS.2692 or Shewanella_sp._A9_bc55__testmultiplegenomes.RAST.CDS.2914 or Shewanella_sp._A9_bc55__testmultiplegenomes.RAST.CDS.2915)

12. 2 Amino 4 hydroxy 6 erythro 1 2 3 trihydroxypropyl dihydropteridine triphosphate phosphohydrolase alkaline optimum, EC 3.1.3.1
   3 H2O + 7,8-Dihydroneopterin 3'-triphosphate -> 3 Phosphate + 3 H+ + Dihydroneopterin  (cytosol_0)
   Genes: (Shewanella_sp._A9_bc55__testmultiplegenomes.RAST.CDS.2263 or Shewanella_sp._A9_bc55__testmultiplegenomes.RAST.CDS.4300 or Shewanella_sp._A9_bc55__testmultiplegenomes.RAST.CDS.3610 or Shewanella_sp._A9_bc55__testmultiplegenomes.RAST.CDS.2262 or Shewanella_sp._A9_bc55__testmultiplegenomes.RAST.CDS.4301 or Shewanella_sp._A9_bc55__testmultiplegenomes.RAST.CDS.393 or Shewanella_sp._A9_bc55__testmultiplegenomes.RAST.CDS.394) or Shewanella_sp._A9_bc55__testmultiplegenomes.RAST.CDS.1951

13. 2 amino 4 hydroxy 6 D erythro 1 2 3 trihydroxypropyl 7 8 dihydropteridine glycolaldehyde lyase, EC 4.1.2.25
   Dihydroneopterin <-> Glycolaldehyde + 6-hydroxymethyl dihydropterin  (cytosol_0)
   Genes: Shewanella_sp._A9_bc55__testmultiplegenomes.RAST.CDS.4046

14. ATP 2 amino 4 hydroxy 6 hydroxymethyl 7 8 dihydropteridine 6 pyrophosphotransferase, EC 2.7.6.3
   ATP + 6-hydroxymethyl dihydropterin -> AMP + H+ + 2-Amino-4-hydroxy-6-hydroxymethyl-7-8-dihydropteridinediphosphate  (cytosol_0)
   Genes: Shewanella_sp._A9_bc55__testmultiplegenomes.RAST.CDS.4047 or Shewanella_sp._A9_bc55__testmultiplegenomes.RAST.CDS.3671

Genes: Shewanella_sp._A9_bc55__testmultiplegenomes.RAST.CDS.1678, Shewanella_sp._A9_bc55__testmultiplegenomes.RAST.CDS.4047, Shewanella_sp._A9_bc55__testmultiplegenomes.RAST.CDS.3671, Shewanella_sp._A9_bc55__testmultiplegenomes.RAST.CDS.4046, Shewanella_sp._A9_bc55__testmultiplegenomes.RAST.CDS.396, Shewanella_sp._A9_bc55__testmultiplegenomes.RAST.CDS.2692, Shewanella_sp._A9_bc55__testmultiplegenomes.RAST.CDS.2914, Shewanella_sp._A9_bc55__testmultiplegenomes.RAST.CDS.2915, Shewanella_sp._A9_bc55__testmultiplegenomes.RAST.CDS.2263, Shewanella_sp._A9_bc55__testmultiplegenomes.RAST.CDS.4300, Shewanella_sp._A9_bc55__testmultiplegenomes.RAST.CDS.3610, Shewanella_sp._A9_bc55__testmultiplegenomes.RAST.CDS.2262, Shewanella_sp._A9_bc55__testmultiplegenomes.RAST.CDS.4301, Shewanella_sp._A9_bc55__testmultiplegenomes.RAST.CDS.393, Shewanella_sp._A9_bc55__testmultiplegenomes.RAST.CDS.394, Shewanella_sp._A9_bc55__testmultiplegenomes.RAST.CDS.1951, Shewanella_sp._A9_bc55__testmultiplegenomes.RAST.CDS.1763, Shewanella_sp._A9_bc55__testmultiplegenomes.RAST.CDS.401, Shewanella_sp._A9_bc55__testmultiplegenomes.RAST.CDS.2005, Shewanella_sp._A9_bc55__testmultiplegenomes.RAST.CDS.637, Shewanella_sp._A9_bc55__testmultiplegenomes.RAST.CDS.1084, Shewanella_sp._A9_bc55__testmultiplegenomes.RAST.CDS.1085

Subsystem: Folate biosynthesis